CP060288 (sDiegoMart/coralme): Arginine and proline metabolism
Organism: an organism or community that the file does not name
31 reactions and 33 genes.
The model file names no subsystems; reactions are grouped by the subsystem or pathway that their identifiers have in BiGG, VMH, KEGG or MetaCyc, so a group may be only a fragment of its pathway.

- H2O + N2-Acetyl-L-ornithine → Acetate + Ornithine in the cytosol. Acetylornithine deacetylase (EC 3.5.1.14, 3.5.1.16, 2.3.1.1, 2.3.1.35), encoded by G_PA14_68770 or G_PA14_57210. Rhea 15941, 15942; KEGG R00669; MetaNetX MNXR95377.
- Ornithine + Carbamoyl phosphate ⇌ Phosphate + H+ + L-Citrulline in the cytosol. Ornithine carbamoyltransferase (EC 2.1.3.3), encoded by G_PA14_18610 and G_PA14_68340. Rhea 19513, 19514; KEGG R01398; MetaNetX MNXR102137.
- ATP + L-Aspartate + L-Citrulline → H+ + AMP + Diphosphate + N(omega)-(L-Arginino)succinate in the cytosol. Argininosuccinate synthase (EC 6.3.4.5), encoded by G_PA14_18740. Rhea 10932, 10933; KEGG R01954; MetaNetX MNXR138060.
- N(omega)-(L-Arginino)succinate ⇌ Fumarate + L-Arginine in the cytosol. Argininosuccinate lyase (EC 4.3.2.1), encoded by G_PA14_69500. Rhea 24020, 24021; KEGG R01086; MetaNetX MNXR138059.
- H+ + L-Arginine → CO2 + Agmatine in the cytosol. Arginine decarboxylase (EC 4.1.1.19), encoded by G_PA14_63990 or G_PA14_41020. Rhea 17641, 17642; KEGG R00566; MetaNetX MNXR95940.
- Succinyl-CoA + L-Arginine → H+ + CoA + N2-Succinyl-L-arginine in the cytosol. Arginine succinyltransferase (EC 2.3.1.109), encoded by G_PA14_52690 and G_PA14_52700. Rhea 15185, 15186; KEGG R00832; MetaNetX MNXR96115.
- 2 H2O + 2 H+ + N2-Succinyl-L-arginine → 2 Ammonium + CO2 + N2-Succinyl-L-ornithine in the cytosol. Succinylarginine dihydrolase (EC 3.5.3.23), encoded by G_PA14_52660. Rhea 19533, 19534; KEGG R04189; MetaNetX MNXR104239.
- 2-Oxoglutarate + N2-Succinyl-L-ornithine → L-Glutamate + N2-Succinyl-L-glutamate 5-semialdehyde in the cytosol. Succinylornithine transaminase (EC 2.6.1.81, 2.6.1.11, 2.6.1.17), encoded by G_PA14_52720. Rhea 16953, 16954; KEGG R04217; MetaNetX MNXR104477.
- L-Glutamate + Acetyl-CoA → H+ + CoA + N-Acetyl-L-glutamate in the cytosol. N-acetylglutamate synthase (EC 2.3.1.1, 2.3.1.35), encoded by G_PA14_68740 or G_PA14_57210. Rhea 24292, 24293; KEGG R00259; MetaNetX MNXR95259.
- ATP + N-Acetyl-L-glutamate → ADP + N-Acetyl-L-glutamyl 5-phosphate in the cytosol. Acetylglutamate kinase (EC 2.7.2.8), encoded by G_PA14_70280. Rhea 14629, 14630; KEGG R02649; MetaNetX MNXR95256.
- Phosphate + NADP+ + N-Acetyl-L-glutamate 5-semialdehyde ⇌ H+ + NADPH + N-Acetyl-L-glutamyl 5-phosphate in the cytosol. N-acetyl-g-glutamyl-phosphate reductase (EC 1.2.1.38), encoded by G_PA14_08480. Rhea 21588, 21589; KEGG R03443; MetaNetX MNXR95530.
- 2-Oxoglutarate + N2-Acetyl-L-ornithine ⇌ L-Glutamate + N-Acetyl-L-glutamate 5-semialdehyde in the cytosol. Acetylornithine transaminase (EC 2.6.1.11, 2.6.1.17), encoded by G_PA14_52720. Rhea 18049, 18050; KEGG R02283; MetaNetX MNXR95388.
- H2O + N-Acetyl-L-glutamate 5-semialdehyde → Acetate + L-Glutamate 5-semialdehyde in the cytosol. N-acetylornithine deacetylase (EC 3.5.1.16), encoded by G_PA14_68770. Rhea 30503, 30504; MetaNetX MNXR101860.
- L-Glutamate 5-semialdehyde → H2O + H+ + 1-Pyrroline-5-carboxylate in the cytosol. L-glutamate 5-semialdehyde dehydratase (spontaneous), encoded by G_PA_s0001. Rhea 28234, 28235; KEGG R03314; MetaNetX MNXR99897.
- 2 H+ + NADPH + 1-Pyrroline-5-carboxylate → NADP+ + L-Proline in the cytosol. Pyrroline-5-carboxylate reductase (EC 1.5.1.2), encoded by G_PA14_05150. Rhea 14109, 14110; KEGG R01251; MetaNetX MNXR102302.
- ATP + L-Glutamate → ADP + L-Glutamate 5-phosphate in the cytosol. Glutamate 5-kinase (EC 2.7.2.11), encoded by G_PA14_60420. Rhea 14877, 14878; KEGG R00239; MetaNetX MNXR100277.
- H+ + NADPH + L-Glutamate 5-phosphate → Phosphate + NADP+ + L-Glutamate 5-semialdehyde in the cytosol. Glutamate-5-semialdehyde dehydrogenase (EC 1.2.1.41), encoded by G_PA14_12010. Rhea 19541, 19542; KEGG R03313; MetaNetX MNXR99896.
- L-Glutamate + 2-keto-4-methylthiobutyrate → 2-Oxoglutarate + L-Methionine in the cytosol. 2-keto-4-methylthiobutyrate transamination (EC 2.6.1.5, 2.6.1.57, 2.6.1.-), encoded by G_PA14_14940. Rhea 25796, 25797; KEGG R07396; MetaNetX MNXR95923.
- 2-Oxoglutarate + 4-Aminobutanoate → L-Glutamate + Succinic semialdehyde in the cytosol. 4-aminobutyrate transaminase (EC 2.6.1.19, 2.6.1.22), encoded by G_PA14_03450. Rhea 23352, 23353; KEGG R01648; MetaNetX MNXR95186.
- H2O + NADP+ + Succinic semialdehyde → 2 H+ + NADPH + Succinate in the cytosol. Succinate-semialdehyde dehydrogenase (NADP) (EC 1.2.1.16, 1.2.1.79, 1.2.1.20), encoded by G_PA14_03430. Rhea 13213, 13214; KEGG R00714; MetaNetX MNXR104541.
- 2-Oxoglutarate + Putrescine → L-Glutamate + 4-Aminobutanal in the cytosol. Putrescine Transaminase (EC 2.6.1.29, 2.6.1.82, 2.6.1.-), encoded by G_PA14_03900. Rhea 23816, 23817; KEGG R01155; MetaNetX MNXR103337.
- H2O + NAD+ + 4-Aminobutanal → 2 H+ + NADH + 4-Aminobutanoate in the cytosol. Aminobutyraldehyde dehydrogenase (EC 1.2.1.-, 1.2.1.19, 1.2.1.3, 1.2.1.54), encoded by G_PA14_70140. Rhea 19105, 19106; KEGG R02549; MetaNetX MNXR95191.
- H2O + NAD+ + N2-Succinyl-L-glutamate 5-semialdehyde → 2 H+ + NADH + N2-Succinyl-L-glutamate in the cytosol. Succinylglutamic semialdehyde dehydrogenase (EC 1.2.1.71), encoded by G_PA14_52670. Rhea 10812, 10813; KEGG R05049; MetaNetX MNXR104368.
- H2O + N2-Succinyl-L-glutamate → L-Glutamate + Succinate in the cytosol. Succinylglutamate desuccinylase (EC 3.5.1.96), encoded by G_PA14_52630. Rhea 15169, 15170; KEGG R00411; MetaNetX MNXR104362.
- H2O + L-Arginine → Ornithine + Urea in the cytosol. L-Arginine amidinohydrolase (EC 3.5.3.17, 3.5.3.8, 3.5.3.7), encoded by G_PA14_46070.
- H+ + Ornithine → CO2 + Putrescine in the cytosol. Ornithine Decarboxylase (EC 4.1.1.17), encoded by G_PA14_58630. Rhea 22964, 22965; KEGG R00670; MetaNetX MNXR102209.
- H2O + L-Prolinylglycine → Glycine + L-Proline in the cytosol. Aminopeptidase (pro-gly) (EC 3.4.11.1, 3.4.11.2), encoded by G_PA14_14470 or G_PA14_24270. Rhea 28799, 28800; MetaNetX MNXR95829.
- H2O + NAD+ + 4-Guanidinobutanal → 2 H+ + NADH + 4 Guanidinobutanoate in the cytosol. 4 Guanidinobutanoate (EC 1.2.1.54, 1.2.1.-), encoded by G_PA14_70140. Rhea 14381, 14382; KEGG R03177; MetaNetX MNXR100083.
- H2O + 4 Guanidinobutanoate → 4-Aminobutanoate + Urea in the cytosol. 4-Guanidinobutanoate amidinohydrolase (EC 3.5.3.7), encoded by G_PA14_46070. Rhea 19501, 19502; KEGG R01990; MetaNetX MNXR100467.
- 5-Methylthio-5-deoxy-D-ribose 1-phosphate ⇌ 5-Methylthio-5-deoxy-D-ribulose 1-phosphate in the cytosol. 5-methylthioribose-1-phosphate isomerase (EC 5.3.1.23), encoded by G_PA14_23250. Rhea 19989, 19990; KEGG R04420; MetaNetX MNXR101759.
- 2 ATP + H2O + Bicarbonate + L-Glutamine → 2 ADP + L-Glutamate + Phosphate + 2 H+ + Carbamoyl phosphate in the cytosol. Carbamoyl-phosphate synthase (glutamine-hydrolysing) (EC 6.3.5.5), encoded by G_PA14_62910 and G_PA14_62930. Rhea 18633, 18634; KEGG R00575; MetaNetX MNXR96485.